Fatty acid elongation in Streptococcus oralis ATCC 35037
Subsystem of 655813.19 (emmamglass/ProbioticsAndWomensHealth), a genome-scale metabolic model of Streptococcus oralis ATCC 35037. It holds 8 reactions and 2 genes.
The model file names no subsystems; reactions are grouped by the subsystem or pathway that their identifiers have in BiGG, VMH, KEGG or MetaCyc, so a group may be only a fragment of its pathway.
Gene identifiers with a prefix, such as stv:V470_09655, appear to be sequence matches in KEGG and can belong to other species.

1. Acetyl-Coa C-Acyltransferase, Putative / 3-Ketoacyl-Coa Thiolase, Putative, EC 2.3.1.16, 2.3.1.9
   Butyryl-CoA + Acetyl-CoA <=> 3-Oxohexanoyl-CoA + CoA  (cytosol)
   Genes: stv:V470_09655

2. Enoyl-Coa Hydratase (C8:0), EC 4.2.1.17, 4.2.1.74
   (S)-Hydroxyoctanoyl-CoA <=> (2E)-Octenoyl-CoA + H2O  (cytosol)
   Genes: dex:HWD60_13890

3. Enoyl-Coa Hydratase (C6:0), EC 4.2.1.-, 4.2.1.17, 4.2.1.74
   (S)-Hydroxyhexanoyl-CoA <=> (2E)-Hexenoyl-CoA + H2O  (cytosol)
   Genes: dex:HWD60_13890

4. Enoyl-Coa Hydratase (C14:0), EC 4.2.1.17, 4.2.1.74
   (S)-3-Hydroxytetradecanoyl-CoA <=> (2E)-Tetradecenoyl-CoA + H2O  (cytosol)
   Genes: dex:HWD60_13890

5. Enoyl-Coa Hydratase (C12:0), EC 4.2.1.17, 4.2.1.74
   (S)-3-Hydroxydodecanoyl-CoA <=> (2E)-Dodecenoyl-CoA + H2O  (cytosol)
   Genes: dex:HWD60_13890

6. Enoyl-Coa Hydratase (C10:0), EC 4.2.1.17, 4.2.1.74
   (S)-Hydroxydecanoyl-CoA <=> (2E)-Decenoyl-CoA + H2O  (cytosol)
   Genes: dex:HWD60_13890

7. (3S)-3-Hydroxyacyl-CoA hydro-lyase, EC 4.2.1.-, 4.2.1.134, 4.2.1.17
   (S)-3-Hydroxyacyl-CoA <=> trans-2-Enoyl-CoA + H2O  (cytosol)
   Genes: dex:HWD60_13890

8. Enoyl-Coa Hydratase (C16:0), EC 4.2.1.17, 4.2.1.74
   (S)-3-Hydroxyhexadecanoyl-CoA <=> (2E)-Hexadecenoyl-CoA + H2O  (cytosol)
   Genes: dex:HWD60_13890

Genes: stv:V470_09655, dex:HWD60_13890